Tyrosine, Tryptophan, and Phenylalanine Metabolism in Vibrio natriegens
Subsystem of Vibrio-natriegens-CCUG16371-LB-M9 (27410/27410-2020-group-project-group-7_vibrio-natriegens), a genome-scale metabolic model of Vibrio natriegens. It holds 22 reactions and 26 genes.
The model file names no subsystems; reactions are grouped by the subsystem or pathway that their identifiers have in BiGG, VMH, KEGG or MetaCyc, so a group may be only a fragment of its pathway.

reaction | equation | compartment | EC | gene rule | PMID
DDPA: 3-deoxy-D-arabino-heptulosonate 7-phosphate synthetase | D-Erythrose 4-phosphate + H2O + Phosphoenolpyruvate → 2-Dehydro-3-deoxy-D-arabino-heptonate 7-phosphate + Phosphate | cytosol | 2.5.1.54 | WP_020333311.1 or WP_020335936.1 | -
DHQS: 3-dehydroquinate synthase | 2-Dehydro-3-deoxy-D-arabino-heptonate 7-phosphate → 3-Dehydroquinate + Phosphate | cytosol | 4.2.3.4 | WP_014233146.1 | -
DHQTi: 3-dehydroquinate dehydratase, irreversible | 3-Dehydroquinate → 3-Dehydroshikimate + H2O | cytosol | 4.2.1.10 | WP_014233881.1 | -
SHK3Dr: Shikimate dehydrogenase | 3-Dehydroshikimate + H+ + NADPH ⇌ NADP+ + Shikimate | cytosol | 1.1.1.282 | WP_065303035.1 | -
SHKK: Shikimate kinase | ATP + Shikimate → ADP + H+ + Shikimate 5-phosphate | cytosol | 2.7.1.71 | WP_014233147.1 | -
PSCVT: 3-phosphoshikimate 1-carboxyvinyltransferase | Phosphoenolpyruvate + Shikimate 5-phosphate ⇌ 5-O-(1-Carboxyvinyl)-3-phosphoshikimate + Phosphate | cytosol | 2.5.1.19 | WP_065299388.1 | -
CHORS: Chorismate synthase | 5-O-(1-Carboxyvinyl)-3-phosphoshikimate → Chorismate + Phosphate | cytosol | 4.2.3.5 | WP_014232622.1 | -
ANS: Anthranilate synthase | Chorismate + L-Glutamine → Anthranilate + L-Glutamate + H+ + Pyruvate | cytosol | 4.1.3.27 | WP_014233193.1 or WP_065302596.1 or WP_065303391.1 or (WP_065302594.1 and WP_065302596.1) | -
ANPRT: Anthranilate phosphoribosyltransferase | Anthranilate + 5-Phospho-alpha-D-ribose 1-diphosphate → Diphosphate + N-(5-Phospho-D-ribosyl)anthranilate | cytosol | 2.4.2.18 | WP_065302596.1 or WP_065303654.1 | -
PRAIi: Phosphoribosylanthranilate isomerase (irreversible) | N-(5-Phospho-D-ribosyl)anthranilate → 1-(2-Carboxyphenylamino)-1-deoxy-D-ribulose 5-phosphate | cytosol | 5.3.1.24 | WP_065302597.1 | -
IGPS: Indole-3-glycerol-phosphate synthase | 1-(2-Carboxyphenylamino)-1-deoxy-D-ribulose 5-phosphate + H+ → C'-(3-Indolyl)-glycerol 3-phosphate + CO2 + H2O | cytosol | 4.1.1.48 | WP_065302597.1 | -
TRPS1: Tryptophan synthase (indoleglycerol phosphate) | C'-(3-Indolyl)-glycerol 3-phosphate + L-Serine → Glyceraldehyde 3-phosphate + H2O + L-Tryptophan | cytosol | 4.2.1.20 | WP_065303833.1 or (WP_014232411.1 and WP_020335573.1) | -
TRPAS2: Tryptophanase (L-tryptophan) | H2O + L-Tryptophan ⇌ Indole + Ammonium + Pyruvate | cytosol | 4.1.99.1 | WP_065303128.1 | -
TRPS2: Tryptophan synthase (indole) | Indole + L-Serine → H2O + L-Tryptophan | cytosol | 4.2.1.20 | WP_065303833.1 or (WP_014232411.1 and WP_020335573.1) | -
TRPS3: Tryptophan synthase (indoleglycerol phosphate) | C'-(3-Indolyl)-glycerol 3-phosphate → Glyceraldehyde 3-phosphate + Indole | cytosol | 4.2.1.20 | WP_065303833.1 or (WP_014232411.1 and WP_020335573.1) | -
PHETA1: Phenylalanine transaminase | 2-Oxoglutarate + L-Phenylalanine ⇌ L-Glutamate + Phenylpyruvate | cytosol | 2.6.1.9 | WP_014232358.1 or WP_065303091.1 or WP_065303164.1 or WP_065303881.1 or WP_081281074.1 | -
TYRTA: Tyrosine transaminase | 2-Oxoglutarate + L-Tyrosine ⇌ 3-(4-Hydroxyphenyl)pyruvate + L-Glutamate | cytosol | 2.6.1.1, 2.6.1.5, 2.6.1.57 | WP_014232358.1 or WP_065303091.1 or WP_081281074.1 | -
IOR3b: Indolepyruvate ferredoxin oxidoreductase (hydroxyphenylpyvurate) | 3-(4-Hydroxyphenyl)pyruvate + CoA + Ferredoxin (oxidized form 4:2) ⇌ CO2 + H+ + 4 Hydroxyphenylacetyl CoA C29H42N7O18P3S + Ferredoxin (reduced form 4:2) | cytosol | - | WP_014231265.1 | -
IOR2b: Indolepyruvate ferredoxin oxidoreductase (phenylpyvurate) | CoA + Phenylpyruvate + Ferredoxin (oxidized form 4:2) ⇌ CO2 + H+ + Phenylacetyl-CoA + Ferredoxin (reduced form 4:2) | cytosol | - | WP_014231265.1 | -
CHORM: Chorismate mutase | Chorismate → Prephenate | cytosol | 5.4.99.5 | WP_014230880.1 or WP_014230886.1 | -
PPND: Prephenate dehydrogenase | NAD+ + Prephenate → 3-(4-Hydroxyphenyl)pyruvate + CO2 + NADH | cytosol | 1.3.1.12 | WP_014230880.1 | -
PPNDH: Prephenate dehydratase | H+ + Prephenate → CO2 + H2O + Phenylpyruvate | cytosol | 4.2.1.91 | WP_014230886.1 | -